Pathway: Degradation of flavonoids - Burkholderia pseudomallei A79A
KEGG pathway bpso00946
Organism: Burkholderia pseudomallei A79A (Prokaryotes > Bacteria > Betaproteobacteria > Burkholderia)
The steps and any description are KEGG's general ones. This genome's genes are matched to them by orthology.
Class: Metabolism > Biosynthesis of other secondary metabolites

Flavonoids are polyphenolic compounds with the C6-C3-C6 skeleton structure. Natural flavonoids, including their O-glycoside and C-glycoside forms, are synthesized as plant secondary metabolites and thus ubiquitously found in foods of plant origin. Because of the potential health benefits of dietary flavonoids, there has been much interest in characterizing the involvement of gut microbiome and identifying key metabolites and their interactions. For example, equol metabolized from soy products is known to have estrogenic activity.

Reactions:
- Daidzin => Daidzein. Daidzin + H2O <=> Daidzein + beta-D-Glucose (R13051, EC 3.2.1.21). Catalysed by beta-glucosidase: X996_5979.
- Genistin => Genistein. Genistin + H2O <=> Genistein + beta-D-Glucose (R13052, EC 3.2.1.21). Catalysed by beta-glucosidase: X996_5979.
- Isoquercitrin => Quercetin. Isoquercitrin + H2O <=> Quercetin + beta-D-Glucose (R13065, EC 3.2.1.21). Catalysed by beta-glucosidase: X996_5979.
- Naringenin 7-O-beta-D-glucoside => Naringenin. Naringenin 7-O-beta-D-glucoside + H2O <=> Naringenin + beta-D-Glucose (R13081, EC 3.2.1.21). Catalysed by beta-glucosidase: X996_5979.
